Methylococcus_capsulatus_Bath-GEM_v1.0 (xinlia/BuildGEM): Fatty acid biosynthesis
Organism: Methylococcus capsulatus str. Bath
5 reactions and 7 genes.
The model file names no subsystems; reactions are grouped by the subsystem or pathway that their identifiers have in BiGG, VMH, KEGG or MetaCyc, so a group may be only a fragment of its pathway.

- acetoacetyl-[acyl-carrier protein] + H(+) + NADPH ⇌ (3R)-3-Hydroxybutanoyl-[acyl-carrier protein] + NADP(+) in the cytosol. 3-oxoacyl-[acyl-carrier-protein] reductase (n-C4:0) (EC 1.1.1.100, 2.3.1.-, 2.3.1.85), encoded by fabG or fabG.
- (3R)-3-Hydroxybutanoyl-[acyl-carrier protein] ⇌ But-2-enoyl-[acyl-carrier protein] + H2O in the cytosol. 3-hydroxyacyl-[acyl-carrier-protein] dehydratase (n-C4:0) (EC 2.3.1.-, 2.3.1.85, 2.3.1.86), encoded by fabZ or fabA.
- H2O + Octadecanoyl-ACP (n-C18:0ACP) → holo-[acyl-carrier protein] + H(+) + stearate in the cytosol. Fatty-acyl-ACP hydrolase (EC 3.1.2.14), no gene assigned.
- acetyl-CoA(4-) + Carboxybiotin-carboxyl-carrier protein → Holo-[carboxylase] + malonyl-CoA(5-) in the cytosol. Acetyl-CoA carboxylase (biotin-dependent) (EC 6.4.1.2), encoded by accB or accC or MCA_RS08870 or accD. Closed in the default model.
- ATP + Holo-[carboxylase] + bicarbonate → ADP + Carboxybiotin-carboxyl-carrier protein + H(+) + phosphate in the cytosol. Biotin carboxylase (EC 6.3.4.14, 6.4.1.1), encoded by accC or accB or MCA_RS08870 or accD. Closed in the default model.

Genes: fabZ, fabA, fabG, accB, accC, MCA_RS08870, accD